Propanoate metabolism in Streptococcus cristatus ATCC 51100
Subsystem of 889201.20 (emmamglass/ProbioticsAndWomensHealth), a genome-scale metabolic model of Streptococcus cristatus ATCC 51100. It holds 5 reactions and 8 genes.
The model file names no subsystems; reactions are grouped by the subsystem or pathway that their identifiers have in BiGG, VMH, KEGG or MetaCyc, so a group may be only a fragment of its pathway.
Identifiers like soi:I872_04615 are KEGG genes, often of other species, which seem to stand in for this genome's matching genes.

reaction | equation | compartment | EC | gene rule | PMID
Acetoacetyl-CoA:acetate CoA-transferase | Acetate + Acetoacetyl-CoA <-> Acetyl-CoA + Acetoacetate | cytosol | 2.8.3.-, 2.8.3.8 | soi:I872_04615 or soi:I872_04610 | -
ATP:propanoate phosphotransferase | Propionate + ATP <-> Propionyl phosphate + ADP | cytosol | 2.7.2.1, 2.7.2.15 | achr:C2U31_11105 or sgo:SGO_1916 | -
PTAALT-RXN | Phosphate + Propionyl-CoA <-> CoA + Propionyl phosphate | cytosol | 2.3.1.-, 2.3.1.222, 2.3.1.8 | soi:I872_04720 or arth:C3B78_15940 | -
2-Hydroxybutyrate:NAD+ oxidoreductase | 2-Hydroxybutyrate + NAD <-> NADH + H+ + 2-Oxobutyrate | cytosol | 1.1.1.27 | stv:V470_03880 | -
2-Oxobutanoate formate lyase | CoA + 2-Oxobutyrate <-> Propionyl-CoA + Formate | cytosol | 2.3.1.-, 2.3.1.54 | sor:SOR_1669 | -